Pathway: Biosynthesis of secondary metabolites - Arthrobacter sp. PAMC25284
KEGG pathway artc01110
Organism: Arthrobacter sp. PAMC25284 (Prokaryotes > Bacteria > Actinomycetota > Arthrobacter)
The steps and any description are KEGG's general ones. This genome's genes are matched to them by orthology.
Only part of this genome's gene assignments is listed here.
Class: Pathway map

## Valine/isoleucine biosynthesis, pyruvate => valine / 2-oxobutanoate => isoleucine (module M00019, complete in this genome)
1. Pyruvate <=> (S)-2-Acetolactate. (S)-2-Acetolactate + CO2 <=> 2 Pyruvate (R00226, EC 2.2.1.6). Catalysed by acetolactate synthase I/III small subunit: ilvN (KY499_17910).
2. (S)-2-Acetolactate <=> 3-Hydroxy-3-methyl-2-oxobutanoic acid (R05071, EC 1.1.1.86). Catalysed by ketol-acid reductoisomerase: ilvC (KY499_17915).
3. 3-Hydroxy-3-methyl-2-oxobutanoic acid <=> (R)-2,3-Dihydroxy-3-methylbutanoate. (R)-2,3-Dihydroxy-3-methylbutanoate + NADP+ <=> 3-Hydroxy-3-methyl-2-oxobutanoic acid + NADPH + H+ (R04440, EC 1.1.1.86). Catalysed by ketol-acid reductoisomerase: ilvC.
Alternative to steps 2-3: (S)-2-Acetolactate => (R)-2,3-Dihydroxy-3-methylbutanoate. (R)-2,3-Dihydroxy-3-methylbutanoate + NADP+ <=> (S)-2-Acetolactate + NADPH + H+ (R04439, EC 1.1.1.86). Catalysed by ketol-acid reductoisomerase: ilvC.
4. (R)-2,3-Dihydroxy-3-methylbutanoate <=> 3-Methyl-2-oxobutanoic acid. (R)-2,3-Dihydroxy-3-methylbutanoate <=> 3-Methyl-2-oxobutanoic acid + H2O (R04441, EC 4.2.1.9). Catalysed by dihydroxy-acid dehydratase: ilvD (KY499_17900).
5. 3-Methyl-2-oxobutanoic acid <=> L-Valine. Reaction R01214.
6. New starting compound: 2-Oxobutanoate <=> (S)-2-Aceto-2-hydroxybutanoate. Pyruvate + 2-Oxobutanoate <=> (S)-2-Aceto-2-hydroxybutanoate + CO2 (R08648, EC 2.2.1.6). Catalysed by acetolactate synthase I/III small subunit: ilvN.
7. (S)-2-Aceto-2-hydroxybutanoate <=> (R)-3-Hydroxy-3-methyl-2-oxopentanoate (R05069, EC 1.1.1.86). Catalysed by ketol-acid reductoisomerase: ilvC.
8. (R)-3-Hydroxy-3-methyl-2-oxopentanoate <=> (R)-2,3-Dihydroxy-3-methylpentanoate. (R)-2,3-Dihydroxy-3-methylpentanoate + NADP+ <=> (R)-3-Hydroxy-3-methyl-2-oxopentanoate + NADPH + H+ (R05068, EC 1.1.1.86). Catalysed by ketol-acid reductoisomerase: ilvC.
9. (R)-2,3-Dihydroxy-3-methylpentanoate <=> (S)-3-Methyl-2-oxopentanoic acid. (R)-2,3-Dihydroxy-3-methylpentanoate <=> (S)-3-Methyl-2-oxopentanoic acid + H2O (R05070, EC 4.2.1.9). Catalysed by dihydroxy-acid dehydratase: ilvD.
10. (S)-3-Methyl-2-oxopentanoic acid <=> L-Isoleucine. Reaction R02199.

## Histidine biosynthesis, PRPP => histidine (module M00026, complete in this genome)
1. 5-Phospho-alpha-D-ribose 1-diphosphate <=> 1-(5-Phospho-D-ribosyl)-ATP. 1-(5-Phospho-D-ribosyl)-ATP + Diphosphate <=> ATP + 5-Phospho-alpha-D-ribose 1-diphosphate (R01071, EC 2.4.2.17). Catalysed by ATP phosphoribosyltransferase: hisG (KY499_04280).
2. 1-(5-Phospho-D-ribosyl)-ATP <=> Phosphoribosyl-AMP. Reaction R04035.
3. Phosphoribosyl-AMP <=> 5-(5-Phospho-D-ribosylaminoformimino)-1-(5-phosphoribosyl)-imidazole-4-carboxamide. Phosphoribosyl-AMP + H2O <=> 5-(5-Phospho-D-ribosylaminoformimino)-1-(5-phosphoribosyl)-imidazole-4-carboxamide (R04037, EC 3.5.4.19). Catalysed by phosphoribosyl-AMP cyclohydrolase: hisI (KY499_04265).
4. 5-(5-Phospho-D-ribosylaminoformimino)-1-(5-phosphoribosyl)-imidazole-4-carboxamide <=> N-(5'-Phospho-D-1'-ribulosylformimino)-5-amino-1-(5''-phospho-D-ribosyl)-4-imidazolecarboxamide. Reaction R04640.
5. N-(5'-Phospho-D-1'-ribulosylformimino)-5-amino-1-(5''-phospho-D-ribosyl)-4-imidazolecarboxamide <=> D-erythro-1-(Imidazol-4-yl)glycerol 3-phosphate. N-(5'-Phospho-D-1'-ribulosylformimino)-5-amino-1-(5''-phospho-D-ribosyl)-4-imidazolecarboxamide + L-Glutamine <=> D-erythro-1-(Imidazol-4-yl)glycerol 3-phosphate + 1-(5'-Phosphoribosyl)-5-amino-4-imidazolecarboxamide + L-Glutamate (R04558, EC 4.3.2.10). Catalysed by imidazole glycerol-phosphate synthase subunit HisF: hisF (KY499_04275); imidazole glycerol-phosphate synthase subunit HisH: hisH (KY499_05560).
6. D-erythro-1-(Imidazol-4-yl)glycerol 3-phosphate <=> 3-(Imidazol-4-yl)-2-oxopropyl phosphate. Reaction R03457.
7. 3-(Imidazol-4-yl)-2-oxopropyl phosphate <=> L-Histidinol phosphate. Reaction R03243.
8. L-Histidinol phosphate <=> L-Histidinol. L-Histidinol phosphate + H2O <=> L-Histidinol + Orthophosphate (R03013, EC 3.1.3.15). Catalysed by histidinol-phosphatase: hisN (KY499_17245).
9. L-Histidinol <=> L-Histidinal. L-Histidinol + NAD+ <=> L-Histidinal + NADH + H+ (R03012, EC 1.1.1.23). Catalysed by histidinol dehydrogenase: hisD (KY499_04875).
10. L-Histidinal <=> L-Histidine. L-Histidinal + H2O + NAD+ <=> L-Histidine + NADH + H+ (R01163, EC 1.1.1.23). Catalysed by histidinol dehydrogenase: hisD.

## Leucine biosynthesis, 2-oxoisovalerate => 2-oxoisocaproate (module M00432, complete in this genome)
1. 3-Methyl-2-oxobutanoic acid + Acetyl-CoA <=> alpha-Isopropylmalate. alpha-Isopropylmalate + CoA <=> Acetyl-CoA + 3-Methyl-2-oxobutanoic acid + H2O (R01213, EC 2.3.3.13). Catalysed by 2-isopropylmalate synthase: leuA (KY499_02000).
2. alpha-Isopropylmalate <=> (2R,3S)-3-Isopropylmalate. alpha-Isopropylmalate <=> 2-Isopropylmaleate + H2O (R03968, EC 4.2.1.33). Catalysed by 3-isopropylmalate/(R)-2-methylmalate dehydratase large subunit: leuC (KY499_00110); 3-isopropylmalate/(R)-2-methylmalate dehydratase small subunit: leuD (KY499_00115). Then: (2R,3S)-3-Isopropylmalate <=> 2-Isopropylmaleate + H2O (R04001, EC 4.2.1.33). Catalysed by 3-isopropylmalate/(R)-2-methylmalate dehydratase large subunit: leuC; 3-isopropylmalate/(R)-2-methylmalate dehydratase small subunit: leuD.
3. (2R,3S)-3-Isopropylmalate => 4-Methyl-2-oxopentanoate. Reaction R04426 then R01652.

## Cysteine biosynthesis, serine => cysteine (module M00021, complete in this genome)
1. L-Serine <=> O-Acetyl-L-serine. L-Serine + Acetyl-CoA <=> O-Acetyl-L-serine + CoA (R00586, EC 2.3.1.30). Catalysed by serine O-acetyltransferase: cysE (KY499_00660).
2. O-Acetyl-L-serine + Hydrogen sulfide <=> L-Cysteine. O-Acetyl-L-serine + Hydrogen sulfide <=> L-Cysteine + Acetate (R00897, EC 2.5.1.47). Catalysed by cysteine synthase: cysK (KY499_00665), KY499_17335.

## C5 isoprenoid biosynthesis, non-mevalonate pathway (module M00096, partly present)
1. D-Glyceraldehyde 3-phosphate + Pyruvate <=> 1-Deoxy-D-xylulose 5-phosphate. Pyruvate + D-Glyceraldehyde 3-phosphate <=> 1-Deoxy-D-xylulose 5-phosphate + CO2 (R05636, EC 2.2.1.7). Catalysed by 1-deoxy-D-xylulose-5-phosphate synthase: dxs (KY499_04545).
2. 1-Deoxy-D-xylulose 5-phosphate <=> 2-C-Methyl-D-erythritol 4-phosphate. 2-C-Methyl-D-erythritol 4-phosphate + NADP+ <=> 1-Deoxy-D-xylulose 5-phosphate + NADPH + H+ (R05688, EC 1.1.1.267). Catalysed by 1-deoxy-D-xylulose-5-phosphate reductoisomerase: dxr (KY499_05910).
3. 2-C-Methyl-D-erythritol 4-phosphate <=> 4-(Cytidine 5'-diphospho)-2-C-methyl-D-erythritol. Reaction R05633.
4. 4-(Cytidine 5'-diphospho)-2-C-methyl-D-erythritol <=> 2-Phospho-4-(cytidine 5'-diphospho)-2-C-methyl-D-erythritol. Reaction R05634.
5. 2-Phospho-4-(cytidine 5'-diphospho)-2-C-methyl-D-erythritol <=> 2-C-Methyl-D-erythritol 2,4-cyclodiphosphate. 2-Phospho-4-(cytidine 5'-diphospho)-2-C-methyl-D-erythritol <=> 2-C-Methyl-D-erythritol 2,4-cyclodiphosphate + CMP (R05637, EC 4.6.1.12). Catalysed by 2-C-methyl-D-erythritol 2,4-cyclodiphosphate synthase: ispF (KY499_09065).
6. 2-C-Methyl-D-erythritol 2,4-cyclodiphosphate <=> 1-Hydroxy-2-methyl-2-butenyl 4-diphosphate. 2-C-Methyl-D-erythritol 2,4-cyclodiphosphate + 2 Reduced ferredoxin <=> 1-Hydroxy-2-methyl-2-butenyl 4-diphosphate + H2O + 2 Oxidized ferredoxin (R08689, EC 1.17.7.1). Catalysed by (E)-4-hydroxy-3-methylbut-2-enyl-diphosphate synthase: ispG (KY499_05885). Alternatively: 1-Hydroxy-2-methyl-2-butenyl 4-diphosphate + H2O + Oxidized flavodoxin <=> 2-C-Methyl-D-erythritol 2,4-cyclodiphosphate + Reduced flavodoxin (R10859, EC 1.17.7.3). Catalysed by (E)-4-hydroxy-3-methylbut-2-enyl-diphosphate synthase: ispG.
7. 1-Hydroxy-2-methyl-2-butenyl 4-diphosphate <=> Isopentenyl diphosphate. Reaction R05884.
8. Isopentenyl diphosphate <=> Dimethylallyl diphosphate. Reaction R01123.

## Trehalose biosynthesis, D-glucose-1P => trehalose (module M00565, partly present)
1. D-Glucose 1-phosphate <=> ADP-glucose. ATP + D-Glucose 1-phosphate <=> Diphosphate + ADP-glucose (R00948, EC 2.7.7.27). Catalysed by glucose-1-phosphate adenylyltransferase: glgC (KY499_02655).
2. ADP-glucose <=> Amylose. Reaction R02421.
3. Amylose <=> Starch. Reaction R02110.
4. Starch <=> Maltodextrin. Starch + n H2O <=> (n+1) Maltodextrin (R11261, EC 3.2.1.68). Catalysed by isoamylase: glgX (KY499_11725), glgX (KY499_15785).
5. Maltodextrin <=> 1-alpha-D-[(1->4)-alpha-D-Glucosyl](n-1)-alpha-D-glucopyranoside (R01824, EC 5.4.99.15). Catalysed by (1->4)-alpha-D-glucan 1-alpha-D-glucosylmutase: treY (KY499_15790).
6. 1-alpha-D-[(1->4)-alpha-D-Glucosyl](n-1)-alpha-D-glucopyranoside <=> alpha,alpha-Trehalose. 1-alpha-D-[(1->4)-alpha-D-Glucosyl](n-1)-alpha-D-glucopyranoside + H2O <=> alpha,alpha-Trehalose + Maltodextrin (R11256, EC 3.2.1.141). Catalysed by maltooligosyltrehalose trehalohydrolase: treZ (KY499_15795).

## Ornithine-ammonia cycle (module M00978, partly present)
1. Ammonia <=> L-Glutamine. ATP + L-Glutamate + Ammonia <=> ADP + Orthophosphate + L-Glutamine (R00253, EC 6.3.1.2). Catalysed by glutamine synthetase: glnA (KY499_04775), glnA (KY499_04845).
2. L-Glutamine <=> Carbamoyl phosphate. 2 ATP + L-Glutamine + HCO3- + H2O <=> 2 ADP + Orthophosphate + L-Glutamate + Carbamoyl phosphate (R00575, EC 6.3.5.5). Catalysed by carbamoyl-phosphate synthase large subunit: carB (KY499_01770); carbamoyl-phosphate synthase small subunit: carA (KY499_01765).
3. Carbamoyl phosphate <=> L-Citrulline. Carbamoyl phosphate + L-Ornithine <=> Orthophosphate + L-Citrulline (R01398, EC 2.1.3.3). Catalysed by ornithine carbamoyltransferase: argF (KY499_05400).
4. L-Citrulline <=> N-(L-Arginino)succinate. Reaction R01954.
5. N-(L-Arginino)succinate <=> L-Arginine. N-(L-Arginino)succinate <=> Fumarate + L-Arginine (R01086, EC 4.3.2.1). Catalysed by argininosuccinate lyase: argH (KY499_05385).
6. L-Arginine <=> CO2 + Ammonia. Reaction R13308.

## Threonine biosynthesis, aspartate => homoserine => threonine (module M00018, partly present)
1. L-Aspartate <=> 4-Phospho-L-aspartate. Reaction R00480.
2. 4-Phospho-L-aspartate <=> L-Aspartate 4-semialdehyde. L-Aspartate 4-semialdehyde + Orthophosphate + NADP+ <=> 4-Phospho-L-aspartate + NADPH + H+ (R02291, EC 1.2.1.11). Catalysed by aspartate-semialdehyde dehydrogenase: asd (KY499_15345).
3. L-Aspartate 4-semialdehyde <=> L-Homoserine. Reaction R01773 or R01775.
4. L-Homoserine <=> O-Phospho-L-homoserine. ATP + L-Homoserine <=> ADP + O-Phospho-L-homoserine (R01771, EC 2.7.1.39). Catalysed by homoserine kinase: thrB (KY499_17455).
5. O-Phospho-L-homoserine <=> L-Threonine. O-Phospho-L-homoserine + H2O <=> L-Threonine + Orthophosphate (R01466, EC 4.2.3.1). Catalysed by threonine synthase: thrC (KY499_17450).

## Further reactions
Acetyl-CoA <=> Acetoacetyl-CoA. 2 Acetyl-CoA <=> CoA + Acetoacetyl-CoA (R00238, EC 2.3.1.9). Catalysed by acetyl-CoA C-acetyltransferase: KY499_10290.
Isochorismate <=> 2-Succinyl-5-enolpyruvyl-6-hydroxy-3-cyclohexene-1-carboxylate. Isochorismate + 2-Oxoglutarate <=> 2-Succinyl-5-enolpyruvyl-6-hydroxy-3-cyclohexene-1-carboxylate + CO2 (R08165, EC 2.2.1.9). Catalysed by 2-succinyl-5-enolpyruvyl-6-hydroxy-3-cyclohexene-1-carboxylate synthase: menD (KY499_14920).
5-Aminolevulinate <=> Porphobilinogen. 2 5-Aminolevulinate <=> Porphobilinogen + 2 H2O (R00036, EC 4.2.1.24). Catalysed by porphobilinogen synthase: hemB (KY499_16580).
Uroporphyrinogen III <=> Coproporphyrinogen III. Uroporphyrinogen III <=> Coproporphyrinogen III + 4 CO2 (R03197, EC 4.1.1.37). Catalysed by uroporphyrinogen decarboxylase: hemE (KY499_16550).
Protoporphyrinogen IX <=> Protoporphyrin. Protoporphyrinogen IX + 3 Oxygen <=> Protoporphyrin + 3 Hydrogen peroxide (R03222, EC 1.3.3.4). Catalysed by protoporphyrinogen/coproporphyrinogen III oxidase: hemG (KY499_16555).
Hydrogen peroxide <=> Oxygen. 2 Hydrogen peroxide <=> Oxygen + 2 H2O (R00009, EC 1.11.1.6). Catalysed by catalase: KY499_15135.
Glycine <=> Ammonia. Glycine + Tetrahydrofolate + NAD+ <=> 5,10-Methylenetetrahydrofolate + Ammonia + CO2 + NADH + H+ (R01221, EC 1.4.1.27). Catalysed by glycine cleavage system P protein (glycine dehydrogenase): gcvP (KY499_08730); dihydrolipoyl dehydrogenase: lpdA (KY499_04715); glycine cleavage system T protein (aminomethyltransferase): gcvT (KY499_08725); glycine cleavage system H protein: gcvH (KY499_05090), gcvH (KY499_08720).
GTP <=> 2,5-Diamino-6-(5-phospho-D-ribosylamino)pyrimidin-4(3H)-one. GTP + 4 H2O <=> Formate + 2,5-Diamino-6-(5-phospho-D-ribosylamino)pyrimidin-4(3H)-one + 2 Orthophosphate (R00425, EC 3.5.4.25). Catalysed by GTP cyclohydrolase II: ribA (KY499_04295).
2,5-Diamino-6-(5-phospho-D-ribosylamino)pyrimidin-4(3H)-one <=> 5-Amino-6-(5'-phosphoribosylamino)uracil. 2,5-Diamino-6-(5-phospho-D-ribosylamino)pyrimidin-4(3H)-one + H2O <=> 5-Amino-6-(5'-phosphoribosylamino)uracil + Ammonia (R03459, EC 3.5.4.26). Catalysed by diaminohydroxyphosphoribosylaminopyrimidine deaminase / 5-amino-6-(5-phosphoribosylamino)uracil reductase: ribD (KY499_04310).
5-Amino-6-(5'-phosphoribosylamino)uracil <=> 5-Amino-6-(5'-phospho-D-ribitylamino)uracil. 5-Amino-6-(5'-phospho-D-ribitylamino)uracil + NADP+ <=> 5-Amino-6-(5'-phosphoribosylamino)uracil + NADPH + H+ (R03458, EC 1.1.1.193). Catalysed by diaminohydroxyphosphoribosylaminopyrimidine deaminase / 5-amino-6-(5-phosphoribosylamino)uracil reductase: ribD.
D-Ribulose 5-phosphate <=> L-3,4-Dihydroxybutan-2-one 4-phosphate. D-Ribulose 5-phosphate <=> L-3,4-Dihydroxybutan-2-one 4-phosphate + Formate (R07281, EC 4.1.99.12). Catalysed by 3,4-dihydroxy 2-butanone 4-phosphate synthase: ribB (KY499_04300).
5-Amino-6-(1-D-ribitylamino)uracil + L-3,4-Dihydroxybutan-2-one 4-phosphate <=> 6,7-Dimethyl-8-(D-ribityl)lumazine. 5-Amino-6-(1-D-ribitylamino)uracil + L-3,4-Dihydroxybutan-2-one 4-phosphate <=> 6,7-Dimethyl-8-(D-ribityl)lumazine + 2 H2O + Orthophosphate (R04457, EC 2.5.1.78). Catalysed by 6,7-dimethyl-8-ribityllumazine synthase: ribH (KY499_04290).
D-Fructose 6-phosphate <=> D-Mannose 6-phosphate. D-Mannose 6-phosphate <=> D-Fructose 6-phosphate (R00772, EC 5.3.1.8). Catalysed by mannose-6-phosphate isomerase: manA (KY499_06825).
Uroporphyrinogen III <=> Precorrin 2. 2 S-Adenosyl-L-methionine + Uroporphyrinogen III <=> 2 S-Adenosyl-L-homocysteine + Precorrin 2 (R03194, EC 2.1.1.107). Catalysed by uroporphyrin-III C-methyltransferase / precorrin-2 dehydrogenase / sirohydrochlorin ferrochelatase: cobA (KY499_15025); uroporphyrin-III C-methyltransferase: cobA (KY499_06495).
Precorrin 2 <=> Sirohydrochlorin. Precorrin 2 + NAD+ <=> Sirohydrochlorin + NADH + H+ (R03947, EC 1.3.1.76). Catalysed by uroporphyrin-III C-methyltransferase / precorrin-2 dehydrogenase / sirohydrochlorin ferrochelatase: cobA.
Sirohydrochlorin <=> Siroheme. Siroheme + 2 H+ <=> Fe2+ + Sirohydrochlorin (R02864, EC 4.99.1.4). Catalysed by uroporphyrin-III C-methyltransferase / precorrin-2 dehydrogenase / sirohydrochlorin ferrochelatase: cobA.
Anthraniloyl-CoA <=> 2-Methylquinolin-4-ol. Anthraniloyl-CoA + 2 Malonyl-CoA <=> 2-Methylquinolin-4-ol + 3 CO2 + 3 CoA (R12049, EC 2.3.1.-). Catalysed by acyl carrier protein: KY499_00595.
Indoleglycerol phosphate <=> Indole. Indoleglycerol phosphate <=> Indole + D-Glyceraldehyde 3-phosphate (R02340, EC 4.2.1.20). Catalysed by tryptophan synthase alpha chain: trpA (KY499_04235).
L-Methionine <=> S-Adenosyl-L-methionine. Orthophosphate + Diphosphate + S-Adenosyl-L-methionine <=> ATP + L-Methionine + H2O (R00177, EC 2.5.1.6). Catalysed by S-adenosylmethionine synthetase: metK (KY499_01800).
(2S,4S)-4-Hydroxy-2,3,4,5-tetrahydrodipicolinate <=> 2,3,4,5-Tetrahydrodipicolinate. 2,3,4,5-Tetrahydrodipicolinate + NAD+ + H2O <=> (2S,4S)-4-Hydroxy-2,3,4,5-tetrahydrodipicolinate + NADH + H+ (R04198, EC 1.17.1.8). Catalysed by 4-hydroxy-tetrahydrodipicolinate reductase: dapB (KY499_05690).
(2S,4S)-4-Hydroxy-2,3,4,5-tetrahydrodipicolinate <=> 2,3,4,5-Tetrahydrodipicolinate. 2,3,4,5-Tetrahydrodipicolinate + NADP+ + H2O <=> (2S,4S)-4-Hydroxy-2,3,4,5-tetrahydrodipicolinate + NADPH + H+ (R04199, EC 1.17.1.8). Catalysed by 4-hydroxy-tetrahydrodipicolinate reductase: dapB.
LL-2,6-Diaminoheptanedioate <=> meso-2,6-Diaminoheptanedioate (R02735, EC 5.1.1.7). Catalysed by diaminopimelate epimerase: dapF (KY499_05600).
2-Dehydro-3-deoxy-D-arabino-heptonate 7-phosphate <=> 3-Dehydroquinate. 2-Dehydro-3-deoxy-D-arabino-heptonate 7-phosphate <=> 3-Dehydroquinate + Orthophosphate (R03083, EC 4.2.3.4). Catalysed by 3-dehydroquinate synthase: aroB (KY499_01720).
3-Dehydroquinate <=> 3-Dehydroshikimate. 3-Dehydroquinate <=> 3-Dehydroshikimate + H2O (R03084, EC 4.2.1.10). Catalysed by 3-dehydroquinate dehydratase II: aroQ (KY499_14235).
Shikimate 3-phosphate <=> 5-O-(1-Carboxyvinyl)-3-phosphoshikimate. Phosphoenolpyruvate + Shikimate 3-phosphate <=> Orthophosphate + 5-O-(1-Carboxyvinyl)-3-phosphoshikimate (R03460, EC 2.5.1.19). Catalysed by 3-phosphoshikimate 1-carboxyvinyltransferase: aroA (KY499_17255).
5-O-(1-Carboxyvinyl)-3-phosphoshikimate <=> Chorismate. 5-O-(1-Carboxyvinyl)-3-phosphoshikimate <=> Chorismate + Orthophosphate (R01714, EC 4.2.3.5). Catalysed by chorismate synthase: aroC (KY499_01710).
Isocitrate <=> Glyoxylate. Isocitrate <=> Succinate + Glyoxylate (R00479, EC 4.1.3.1). Catalysed by isocitrate/methylisocitrate lyase: aceA (KY499_09990).
(S)-Malate <=> Glyoxylate. (S)-Malate + CoA <=> Acetyl-CoA + H2O + Glyoxylate (R00472, EC 2.3.3.9). Catalysed by malate synthase: aceB (KY499_09995), aceB (KY499_11500).
Indoleglycerol phosphate <=> L-Tryptophan. L-Serine + Indoleglycerol phosphate <=> L-Tryptophan + D-Glyceraldehyde 3-phosphate + H2O (R02722, EC 4.2.1.20). Catalysed by tryptophan synthase alpha chain: trpA.
3-Methyl-2-oxobutanoic acid <=> 2-Dehydropantoate. 5,10-Methylenetetrahydrofolate + 3-Methyl-2-oxobutanoic acid + H2O <=> Tetrahydrofolate + 2-Dehydropantoate (R01226, EC 2.1.2.11). Catalysed by 3-methyl-2-oxobutanoate hydroxymethyltransferase: panB (KY499_04850).
(R)-Pantoate + beta-Alanine <=> Pantothenate. ATP + (R)-Pantoate + beta-Alanine <=> AMP + Diphosphate + Pantothenate (R02473, EC 6.3.2.1). Catalysed by pantoate--beta-alanine ligase: panC (KY499_11065).
D-Glucose 1-phosphate <=> dTDP-glucose. dTTP + D-Glucose 1-phosphate <=> Diphosphate + dTDP-glucose (R02328, EC 2.7.7.24). Catalysed by glucose-1-phosphate thymidylyltransferase: rfbA (KY499_16940).
Prephenate <=> Phenylpyruvate. Prephenate <=> Phenylpyruvate + H2O + CO2 (R01373, EC 4.2.1.51). Catalysed by prephenate dehydratase: pheA (KY499_11170).
L-Arogenate <=> L-Phenylalanine. L-Arogenate <=> L-Phenylalanine + H2O + CO2 (R00691, EC 4.2.1.51). Catalysed by prephenate dehydratase: pheA.
cis-beta-D-Glucosyl-2-hydroxycinnamate <=> cis-2-Hydroxycinnamate. cis-beta-D-Glucosyl-2-hydroxycinnamate + H2O <=> cis-2-Hydroxycinnamate + D-Glucose (R04998, EC 3.2.1.21). Catalysed by beta-glucosidase: KY499_12605, KY499_14120.
Phosphoenolpyruvate + Glycerone <=> Pyruvate + Glycerone phosphate (R01012, EC 2.7.1.121). Catalysed by phosphoenolpyruvate---glycerone phosphotransferase subunit DhaK: dhaK (KY499_11010).
Pyruvate <=> Phosphoenolpyruvate. ATP + Pyruvate <=> ADP + Phosphoenolpyruvate (R00200, EC 2.7.1.40). Catalysed by pyruvate kinase: pyk (KY499_04215).
Pyruvate <=> Acetyl-CoA. Pyruvate + CoA + NAD+ <=> Acetyl-CoA + CO2 + NADH + H+ (R00209, EC 1.2.1.104). Catalysed by dihydrolipoyl dehydrogenase: lpdA; pyruvate dehydrogenase E2 component (dihydrolipoyllysine-residue acetyltransferase): sucB (KY499_04720).
Dopamine <=> 3,4-Dihydroxyphenylacetaldehyde. Dopamine + H2O + Oxygen <=> 3,4-Dihydroxyphenylacetaldehyde + Ammonia + Hydrogen peroxide (R04300, EC 1.4.3.21). Catalysed by primary-amine oxidase: KY499_03355.
2-Oxoglutarate <=> Succinyl-CoA. 2-Oxoglutarate + CoA + NAD+ <=> Succinyl-CoA + CO2 + NADH + H+ (R08549, EC 1.2.1.105). Catalysed by dihydrolipoyl dehydrogenase: lpdA.
L-Glutamate <=> 2-Oxoglutarate. 2 L-Glutamate + NADP+ <=> L-Glutamine + 2-Oxoglutarate + NADPH + H+ (R00114, EC 1.4.1.13). Catalysed by glutamate synthase (NADPH) large chain: gltB (KY499_04225); glutamate synthase (NADPH) small chain: KY499_04220.
L-Glutamate <=> L-Glutamyl 5-phosphate. ATP + L-Glutamate <=> ADP + L-Glutamyl 5-phosphate (R00239, EC 2.7.2.11). Catalysed by glutamate 5-kinase: proB (KY499_00985).
N-Acetyl-L-glutamate <=> N-Acetyl-L-glutamate 5-phosphate. ATP + N-Acetyl-L-glutamate <=> ADP + N-Acetyl-L-glutamate 5-phosphate (R02649, EC 2.7.2.8). Catalysed by acetylglutamate kinase: argB (KY499_05410).
Uroporphyrinogen I <=> Coproporphyrinogen I. Uroporphyrinogen I <=> Coproporphyrinogen I + 4 CO2 (R04972, EC 4.1.1.37). Catalysed by uroporphyrinogen decarboxylase: hemE.
Coproporphyrinogen III <=> Coproporphyrin III. Coproporphyrinogen III + 3 Oxygen <=> Coproporphyrin III + 3 Hydrogen peroxide (R04178, EC 1.3.3.15). Catalysed by protoporphyrinogen/coproporphyrinogen III oxidase: hemG.
L-Serine <=> O-Phospho-L-serine. O-Phospho-L-serine + H2O <=> L-Serine + Orthophosphate (R00582, EC 3.1.3.3). Catalysed by phosphoserine phosphatase: serB (KY499_02570).
O-Phospho-L-serine <=> 3-Phosphonooxypyruvate. O-Phospho-L-serine + 2-Oxoglutarate <=> 3-Phosphonooxypyruvate + L-Glutamate (R04173, EC 2.6.1.52). Catalysed by phosphoserine aminotransferase: serC (KY499_08600).
L-Homocysteine <=> L-Methionine. 5-Methyltetrahydrofolate + L-Homocysteine <=> Tetrahydrofolate + L-Methionine (R00946, EC 2.1.1.13). Catalysed by 5-methyltetrahydrofolate--homocysteine methyltransferase: metH (KY499_13400).
2-(2'-Methylthio)ethylmalic acid <=> 3-(2'-Methylthio)ethylmalic acid (R08620, EC 4.2.1.170). Catalysed by 3-isopropylmalate/(R)-2-methylmalate dehydratase large subunit: leuC.
L-Homocysteine <=> L-Methionine. 5-Methyltetrahydropteroyltri-L-glutamate + L-Homocysteine <=> Tetrahydropteroyltri-L-glutamate + L-Methionine (R04405, EC 2.1.1.14). Catalysed by 5-methyltetrahydropteroyltriglutamate--homocysteine methyltransferase: metE (KY499_01080).
2-Phospho-D-glycerate <=> Phosphoenolpyruvate. 2-Phospho-D-glycerate <=> Phosphoenolpyruvate + H2O (R00658, EC 4.2.1.11). Catalysed by enolase 1/2/3: eno (KY499_07080).
Ammonia <=> L-Glutamine. L-Glutamine + H2O <=> L-Glutamate + Ammonia (R00256, EC 3.5.1.2, 6.3.5.5). Catalysed by glutaminase: glsA (KY499_12580); carbamoyl-phosphate synthase large subunit: carB; carbamoyl-phosphate synthase small subunit: carA; phosphoribosylformylglycinamidine synthase subunit PurQ / glutaminase: purQ (KY499_10145).
L-Proline <=> (S)-1-Pyrroline-5-carboxylate. L-Proline + NAD+ <=> (S)-1-Pyrroline-5-carboxylate + NADH + H+ (R01248, EC 1.5.1.2). Catalysed by pyrroline-5-carboxylate reductase: proC (KY499_14370).
L-Proline <=> (S)-1-Pyrroline-5-carboxylate. L-Proline + NADP+ <=> (S)-1-Pyrroline-5-carboxylate + NADPH + H+ (R01251, EC 1.5.1.2). Catalysed by pyrroline-5-carboxylate reductase: proC.
ATP + Glycerol <=> ADP + sn-Glycerol 3-phosphate (R00847, EC 2.7.1.30). Catalysed by glycerol kinase: glpK (KY499_01840).
ADP <=> ATP. ATP + NDP <=> ADP + Nucleoside triphosphate (R00331, EC 2.7.4.6). Catalysed by nucleoside-diphosphate kinase: ndk (KY499_00950).
N-Acetyl-L-glutamate 5-semialdehyde <=> N-Acetyl-L-glutamate 5-phosphate. N-Acetyl-L-glutamate 5-semialdehyde + Orthophosphate + NADP+ <=> N-Acetyl-L-glutamate 5-phosphate + NADPH + H+ (R03443, EC 1.2.1.38). Catalysed by N-acetyl-gamma-glutamyl-phosphate reductase: argC (KY499_05420).
N-Methylputrescine <=> 1-Methylpyrrolinium. N-Methylputrescine + Oxygen + H+ <=> 1-Methylpyrrolinium + Hydrogen peroxide + Ammonia (R04027, EC 1.4.3.21). Catalysed by primary-amine oxidase: KY499_03355.
D-Ribulose 5-phosphate <=> D-Xylulose 5-phosphate (R01529, EC 5.1.3.1). Catalysed by ribulose-phosphate 3-epimerase: rpe (KY499_04315), rpe (KY499_13870).
D-Glyceraldehyde 3-phosphate <=> 3-Phospho-D-glyceroyl phosphate. D-Glyceraldehyde 3-phosphate + Orthophosphate + NAD+ <=> 3-Phospho-D-glyceroyl phosphate + NADH + H+ (R01061, EC 1.2.1.12). Catalysed by glyceraldehyde 3-phosphate dehydrogenase (phosphorylating): KY499_00695.
D-Glyceraldehyde 3-phosphate + D-Fructose 6-phosphate <=> D-Erythrose 4-phosphate + D-Xylulose 5-phosphate. D-Fructose 6-phosphate + D-Glyceraldehyde 3-phosphate <=> D-Erythrose 4-phosphate + D-Xylulose 5-phosphate (R01067, EC 2.2.1.1). Catalysed by transketolase: tkt (KY499_13860).
D-Glyceraldehyde 3-phosphate + Sedoheptulose 7-phosphate <=> D-Xylulose 5-phosphate + D-Ribose 5-phosphate. Sedoheptulose 7-phosphate + D-Glyceraldehyde 3-phosphate <=> D-Ribose 5-phosphate + D-Xylulose 5-phosphate (R01641, EC 2.2.1.1). Catalysed by transketolase: tkt.
D-Ribose 5-phosphate <=> D-Ribulose 5-phosphate (R01056, EC 5.3.1.6). Catalysed by ribose 5-phosphate isomerase B: KY499_00845, KY499_13875.
D-Glyceraldehyde 3-phosphate + Sedoheptulose 7-phosphate <=> D-Erythrose 4-phosphate + D-Fructose 6-phosphate. Sedoheptulose 7-phosphate + D-Glyceraldehyde 3-phosphate <=> D-Erythrose 4-phosphate + D-Fructose 6-phosphate (R08575, EC 2.2.1.2). Catalysed by transaldolase: tal (KY499_02435), tal (KY499_13865).
D-Fructose 6-phosphate <=> D-Fructose 1,6-bisphosphate. D-Fructose 1,6-bisphosphate + H2O <=> D-Fructose 6-phosphate + Orthophosphate (R00762, EC 3.1.3.11). Catalysed by fructose-1,6-bisphosphatase II: glpX (KY499_06840).
2-Oxoadipate <=> Glutaryl-CoA. 2-Oxoadipate + CoA + NAD+ <=> Glutaryl-CoA + CO2 + NADH + H+ (R01933, EC 1.2.1.-). Catalysed by dihydrolipoyl dehydrogenase: lpdA.
Indole <=> L-Tryptophan. L-Serine + Indole <=> L-Tryptophan + H2O (R00674, EC 4.2.1.20). Catalysed by tryptophan synthase alpha chain: trpA.
D-Glucose 1-phosphate <=> alpha-D-Glucose 6-phosphate (R00959, EC 5.4.2.2). Catalysed by phosphoglucomutase: pgm (KY499_11205).
D-Glucono-1,5-lactone 6-phosphate <=> 6-Phospho-D-gluconate. D-Glucono-1,5-lactone 6-phosphate + H2O <=> 6-Phospho-D-gluconate (R02035, EC 3.1.1.31). Catalysed by 6-phosphogluconolactonase: pgl (KY499_02415).
6-Phospho-D-gluconate <=> D-Ribulose 5-phosphate. 6-Phospho-D-gluconate + NADP+ <=> D-Ribulose 5-phosphate + CO2 + NADPH + H+ (R01528, EC 1.1.1.44). Catalysed by 6-phosphogluconate dehydrogenase: gndA (KY499_00655), gnd (KY499_11895).
6-Phospho-D-gluconate <=> D-Ribulose 5-phosphate. 6-Phospho-D-gluconate + NAD+ <=> D-Ribulose 5-phosphate + CO2 + NADH + H+ (R10221, EC 1.1.1.343). Catalysed by 6-phosphogluconate dehydrogenase: gndA, gnd.
D-Glucose 1-phosphate <=> D-Glucose 6-phosphate (R08639, EC 5.4.2.2). Catalysed by phosphoglucomutase: pgm.
Starch <=> D-Glucose 1-phosphate. Starch + Orthophosphate <=> Amylose + D-Glucose 1-phosphate (R02111, EC 2.4.1.1). Catalysed by 4-alpha-glucanotransferase: malQ (KY499_02740).
Starch <=> Maltose + Dextrin. Starch <=> Dextrin + Maltose (R02112, EC 3.2.1.1). Catalysed by maltose alpha-D-glucosyltransferase / alpha-amylase: treS (KY499_09020).
Maltodextrin <=> Maltose. Maltodextrin + H2O <=> Maltose (R11262, EC 3.2.1.1). Catalysed by maltose alpha-D-glucosyltransferase / alpha-amylase: treS.
Succinate <=> Succinyl-CoA. ATP + Succinate + CoA <=> ADP + Orthophosphate + Succinyl-CoA (R00405, EC 6.2.1.5). Catalysed by succinyl-CoA synthetase alpha subunit: sucD (KY499_08425).
Succinate <=> Fumarate. Quinone + Succinate <=> Hydroquinone + Fumarate (R02164, EC 1.3.5.1). Catalysed by succinate dehydrogenase flavoprotein subunit: sdhA (KY499_07180); succinate dehydrogenase iron-sulfur subunit: KY499_07185; succinate dehydrogenase cytochrome b subunit: sdhC (KY499_07170).
Aminofructose 6-phosphate <=> Iminoerythrose 4-phosphate. Aminofructose 6-phosphate + D-Ribose 5-phosphate <=> Iminoerythrose 4-phosphate + Sedoheptulose 7-phosphate (R06590, EC 2.2.1.1). Catalysed by transketolase: tkt.
Cadaverine <=> 5-Aminopentanal. Cadaverine + H2O + Oxygen <=> 5-Aminopentanal + Ammonia + Hydrogen peroxide (R06740, EC 1.4.3.21). Catalysed by primary-amine oxidase: KY499_03355.
IMP <=> 1-(5'-Phosphoribosyl)-5-formamido-4-imidazolecarboxamide. IMP + H2O <=> 1-(5'-Phosphoribosyl)-5-formamido-4-imidazolecarboxamide (R01127, EC 3.5.4.10). Catalysed by phosphoribosylaminoimidazolecarboxamide formyltransferase / IMP cyclohydrolase: purH (KY499_07325).
Xanthosine 5'-phosphate <=> Xanthine. Xanthosine 5'-phosphate + Diphosphate <=> Xanthine + 5-Phospho-alpha-D-ribose 1-diphosphate (R02142, EC 2.4.2.8). Catalysed by hypoxanthine phosphoribosyltransferase: hpt (KY499_11115).
Sulfate <=> Adenylyl sulfate. ATP + Sulfate <=> Diphosphate + Adenylyl sulfate (R00529, EC 2.7.7.4). Catalysed by sulfate adenylyltransferase subunit 2: cysD (KY499_14990).
5-Phosphoribosylamine <=> 5-Phospho-alpha-D-ribose 1-diphosphate. 5-Phosphoribosylamine + Diphosphate + L-Glutamate <=> L-Glutamine + 5-Phospho-alpha-D-ribose 1-diphosphate + H2O (R01072, EC 2.4.2.14). Catalysed by amidophosphoribosyltransferase: purF (KY499_13245).
alpha-D-Glucose <=> beta-D-Glucose (R01602, EC 5.1.3.3). Catalysed by aldose 1-epimerase: KY499_14730.
beta-D-Glucose <=> beta-D-Glucose 6-phosphate. Polyphosphate + beta-D-Glucose <=> Polyphosphate + beta-D-Glucose 6-phosphate (R02187, EC 2.7.1.63). Catalysed by polyphosphate glucokinase: KY499_04865.
alpha-D-Glucose <=> alpha-D-Glucose 6-phosphate. Polyphosphate + alpha-D-Glucose <=> Polyphosphate + alpha-D-Glucose 6-phosphate (R02189, EC 2.7.1.63). Catalysed by polyphosphate glucokinase: KY499_04865.
Prunasin <=> Mandelonitrile. Prunasin + H2O <=> Mandelonitrile + D-Glucose (R02558, EC 3.2.1.21). Catalysed by beta-glucosidase: KY499_12605, KY499_14120.
(R,R)-Butane-2,3-diol <=> (R)-Acetoin. (R,R)-Butane-2,3-diol + NAD+ <=> (R)-Acetoin + NADH + H+ (R02946, EC 1.1.1.4). Catalysed by (R,R)-butanediol dehydrogenase / meso-butanediol dehydrogenase / diacetyl reductase: KY499_07675.
Prunasin <=> Amygdalin. Prunasin + D-Glucose <=> Amygdalin + H2O (R02985, EC 3.2.1.21). Catalysed by beta-glucosidase: KY499_12605, KY499_14120.
5-Phosphoribosylamine <=> 5'-Phosphoribosylglycinamide. ATP + 5-Phosphoribosylamine + Glycine <=> ADP + Orthophosphate + 5'-Phosphoribosylglycinamide (R04144, EC 6.3.4.13). Catalysed by phosphoribosylamine---glycine ligase: purD (KY499_14160).
5'-Phosphoribosylglycinamide <=> 5'-Phosphoribosyl-N-formylglycinamide. 10-Formyltetrahydrofolate + 5'-Phosphoribosylglycinamide <=> Tetrahydrofolate + 5'-Phosphoribosyl-N-formylglycinamide (R04325, EC 2.1.2.2). Catalysed by phosphoribosylglycinamide formyltransferase 1: purN (KY499_07340).
5'-Phosphoribosyl-N-formylglycinamide <=> 2-(Formamido)-N1-(5'-phosphoribosyl)acetamidine. ATP + 5'-Phosphoribosyl-N-formylglycinamide + L-Glutamine + H2O <=> ADP + Orthophosphate + 2-(Formamido)-N1-(5'-phosphoribosyl)acetamidine + L-Glutamate (R04463, EC 6.3.5.3). Catalysed by phosphoribosylformylglycinamidine synthase subunit PurS: purS (KY499_10140); phosphoribosylformylglycinamidine synthase subunit PurQ / glutaminase: purQ; phosphoribosylformylglycinamidine synthase subunit PurL: purL (KY499_10150).
2-(Formamido)-N1-(5'-phosphoribosyl)acetamidine <=> Aminoimidazole ribotide. ATP + 2-(Formamido)-N1-(5'-phosphoribosyl)acetamidine <=> ADP + Orthophosphate + Aminoimidazole ribotide (R04208, EC 6.3.3.1). Catalysed by phosphoribosylformylglycinamidine cyclo-ligase: purM (KY499_13240).
5-Carboxyamino-1-(5-phospho-D-ribosyl)imidazole <=> 1-(5-Phospho-D-ribosyl)-5-amino-4-imidazolecarboxylate (R07405, EC 5.4.99.18). Catalysed by 5-(carboxyamino)imidazole ribonucleotide mutase: purE (KY499_06815).
1-(5'-Phosphoribosyl)-5-amino-4-(N-succinocarboxamide)-imidazole <=> 1-(5'-Phosphoribosyl)-5-amino-4-imidazolecarboxamide. 1-(5'-Phosphoribosyl)-5-amino-4-(N-succinocarboxamide)-imidazole <=> Fumarate + 1-(5'-Phosphoribosyl)-5-amino-4-imidazolecarboxamide (R04559, EC 4.3.2.2). Catalysed by adenylosuccinate lyase: purB (KY499_12245).
1-(5'-Phosphoribosyl)-5-amino-4-imidazolecarboxamide <=> 1-(5'-Phosphoribosyl)-5-formamido-4-imidazolecarboxamide. 10-Formyltetrahydrofolate + 1-(5'-Phosphoribosyl)-5-amino-4-imidazolecarboxamide <=> Tetrahydrofolate + 1-(5'-Phosphoribosyl)-5-formamido-4-imidazolecarboxamide (R04560, EC 2.1.2.3). Catalysed by phosphoribosylaminoimidazolecarboxamide formyltransferase / IMP cyclohydrolase: purH.
dTDP-6-deoxy-beta-L-talose <=> dTDP-L-rhamnose (R10279, EC 5.1.3.25). Catalysed by dTDP-L-rhamnose 4-epimerase: KY499_03070.
meso-2,3-Butanediol <=> (S)-Acetoin. meso-2,3-Butanediol + NAD+ <=> (S)-Acetoin + NADH + H+ (R10504, EC 1.1.1.-). Catalysed by (R,R)-butanediol dehydrogenase / meso-butanediol dehydrogenase / diacetyl reductase: KY499_07675.
UDP-glucose <=> D-Glucose 1-phosphate. UTP + D-Glucose 1-phosphate <=> Diphosphate + UDP-glucose (R00289, EC 2.7.7.9). Catalysed by UTP--glucose-1-phosphate uridylyltransferase: galU (KY499_14700), galU (KY499_15980).
(S)-3-Methyl-2-oxopentanoic acid + Enzyme N6-(lipoyl)lysine <=> [Dihydrolipoyllysine-residue (2-methylpropanoyl)transferase] S-(2-methylbutanoyl)dihydrolipoyllysine + CO2 (R04225, EC 1.2.4.4). Catalysed by 2-oxoisovalerate dehydrogenase E1 component subunit beta: KY499_06000.
Enzyme N6-(dihydrolipoyl)lysine + NAD+ <=> Enzyme N6-(lipoyl)lysine + NADH + H+ (R07618, EC 1.8.1.4). Catalysed by dihydrolipoyl dehydrogenase: lpdA.

## Modules complete in this genome
Valine/isoleucine biosynthesis, pyruvate => valine / 2-oxobutanoate => isoleucine (M00019)
Cysteine biosynthesis, serine => cysteine (M00021)
Histidine biosynthesis, PRPP => histidine (M00026)
Leucine biosynthesis, 2-oxoisovalerate => 2-oxoisocaproate (M00432)
dTDP-L-Rha biosynthesis, Glc-1P => dTDP-L-Rha (M00793)
